Gut microbiome atlas model msp_0499: Galactose metabolism
Organism: [Clostridium] sp. CAG:590 (metagenomic species pangenome msp_0499)
19 reactions.
The model file names no subsystems; reactions are grouped by the subsystem or pathway that their identifiers have in BiGG, VMH, KEGG or MetaCyc, so a group may be only a fragment of its pathway.

- UDP-glucose ⇌ UDP-galactose in the cytosol. UDPglucose 4-epimerase (EC 5.1.3.2), no gene assigned.
- UDP-galactose ⇌ UDP-D-galacto-1,4-furanose in the cytosol. UDP-D-galactopyranose furanomutase (EC 5.4.99.9), no gene assigned.
- UDP-glucose + D-Galactose 1-phosphate ⇌ UDP-galactose + Glucose-1-phosphate in the cytosol. UDPglucose:alpha-D-galactose-1-phosphate uridylyltransferase (EC 2.7.7.12), no gene assigned.
- H2O + Galactosylglycerol → Glycerol + Galactose in the cytosol. Galactosylglycerol galactohydrolase (EC 3.2.1.22), no gene assigned.
- ATP + Galactose → ADP + D-Galactose 1-phosphate in the cytosol. ATP:D-galactose 1-phosphotransferase (EC 2.7.1.6), no gene assigned.
- H2O + O2 + Galactose → H2O2 + H+ + D-Galactonate in the cytosol. D-Galactose:oxygen 6-oxidoreductase (EC 1.1.3.9), no gene assigned.
- NADH + H+ + Galactose ⇌ NAD + Dulcose in the cytosol. D-Galactose:NAD+ 1-oxidoreductase (EC 1.1.1.21), no gene assigned.
- NADPH + H+ + Galactose ⇌ NADP + Dulcose in the cytosol. D-Galactose:NADP+ 1-oxidoreductase (EC 1.1.1.21), no gene assigned.
- H2O + Galactinol → Galactose + L-Inositol in the cytosol. 1-alpha-D-Galactosyl-myo-inositol galactohydrolase (EC 3.2.1.22), no gene assigned.
- H2O + Epimelibiose → Galactose + D-Mannose in the cytosol. Epimelibiose galactohydrolase (EC 3.2.1.22), no gene assigned.
- H2O + Melibiitol → Galactose + Sorbitol in the cytosol. Melibiitol galactohydrolase (EC 3.2.1.22), no gene assigned.
- ATP + D-Tagatose 6-phosphate → ADP + D-Tagatose 1,6-biphosphate in the cytosol. ATP:D-tagatose-6-phosphate 1-phosphotransferase (EC 2.7.1.11, 2.7.1.144, 2.7.1.145, 2.7.1.56), no gene assigned.
- H2O + Stachyose → Galactose + Melitose in the cytosol. a-galactosidase (stachyose) (EC 3.2.1.22), no gene assigned.
- H2O + Melitose → Sucrose + Galactose in the cytosol. Raffinose galactohydrolase (EC 3.2.1.22), no gene assigned.
- H2O + Sucrose → D-Glucose + D-Fructose in the cytosol. alpha-D-Glucoside glucohydrolase (EC 3.2.1.20, 3.2.1.26, 3.2.1.48), no gene assigned.
- H2O + Melitose → D-Fructose + Melibiose in the cytosol. Raffinose fructohydrolase (EC 3.2.1.26), no gene assigned.
- H2O + Melibiose → D-Glucose + Galactose in the cytosol. alpha-D-Glucoside glucohydrolase (EC 3.2.1.20, 3.2.1.22), no gene assigned.
- H2O + Stachyose → D-Fructose + Manninotriose in the cytosol. Stachyose fructohydrolase (EC 3.2.1.26), no gene assigned.
- H2O + Manninotriose → Galactose + Melibiose in the cytosol. rxn03838 (EC 3.2.1.22), no gene assigned.